A KEGG organism pathway
Organism: Helicobacter pylori oki102 (Prokaryotes > Bacteria > Campylobacterota > Helicobacter)
The steps and any description are KEGG's general ones. This genome's genes are matched to them by orthology.

Interactions and regulation (reference wiring, genes placed by orthology)
- Key: -> activation, -| inhibition, => induced expression, =| repressed expression, --- binding, -+- dissociation, ..> indirect effect, -/- lost interaction, ... state change.
- HPOKI102_00825 [luxS] is linked to R-THMF (relation type not given)

Genes
- HPOKI102_00825: S-ribosylhomocysteinase [K07173; EC 4.4.1.21]
- HPOKI102_06795: anthranilate synthase [K01657; EC 4.1.3.27]
- HPOKI102_06790: anthranilate synthase subunit II [K01658; EC 4.1.3.27]
- HPOKI102_00960: phospho-2-dehydro-3-deoxyheptonate aldolase [K01626; EC 2.5.1.54]
- HPOKI102_03035: GTP cyclohydrolase [K01497; EC 3.5.4.25]
- HPOKI102_07605: riboflavin biosynthesis protein RibG [K11752; EC 3.5.4.26, 1.1.1.193]
- HPOKI102_07315: insertase [K03217]
- HPOKI102_06350: preprotein translocase subunit SecE [K03073]
- HPOKI102_06660: preprotein translocase subunit SecG [K03075]
- HPOKI102_06885: preprotein translocase subunit SecY [K03076]
- HPOKI102_07900: preprotein translocase subunit YajC [K03210]
- secA (HPOKI102_03115): preprotein translocase subunit SecA [K03070; EC 7.4.2.8]
- HPOKI102_03225: cell division protein FtsY [K03110]
- HPOKI102_06075: signal recognition particle [K03106; EC 3.6.5.4]

The pathway described above: Quorum sensing - Helicobacter pylori oki102
KEGG pathway hpyb02024
Class: Cellular Processes > Cellular community - prokaryotes
